AGORA2 Enterococcus faecium E6012: Drug metabolism
Organism: Enterococcus faecium E6012
174 reactions and 3 genes.

1. 1-hydroxy S-ibuprofen beta-glucuronidase
   1-hydroxy S-ibuprofen-glucuronide + Water -> 1-hydroxy S-ibuprofen + D-glucuronate + proton  (cytosol)
   Genes: 1138935.3.1996_56.peg

2. 1-OH-midazolam-glucuronide beta-glucuronidase
   1-OH-midazolam-glucuronide + Water -> 1-OH-midazolam + D-glucuronate  (cytosol)
   Genes: 1138935.3.1996_56.peg

3. 2-hydroxy-atorvastatin-acyl-glucuronide beta-glucuronidase
   2-hydroxy-atorvastatin-acyl-glucuronide + Water -> 2-hydroxy-atorvastatin-acid / ortho-hydroxy-atorvastatin acid + D-glucuronate + proton  (cytosol)
   Genes: 1138935.3.1996_56.peg

4. 2-hydroxy-atorvastatin-lactone-glucuronide beta-glucuronidase
   2-hydroxy-atorvastatin-lactone-glucuronide + Water -> 2-hydroxy-atorvastatin-lactone / ortho-hydroxy-atorvastatin lactone + D-glucuronate  (cytosol)
   Genes: 1138935.3.1996_56.peg

5. 2-hydroxy-S-ibuprofen beta-glucuronidase
   2-hydroxy S-ibuprofen-glucuronide + Water -> 2-hydroxy-S-ibuprofen + D-glucuronate + proton  (cytosol)
   Genes: 1138935.3.1996_56.peg

6. 2-Hydroxy Carbamazepine Glucuronide beta-glucuronidase
   2-Hydroxy Carbamazepine Glucuronide + Water -> 2-Hydroxycarbamazepine + D-glucuronate  (cytosol)
   Genes: 1138935.3.1996_56.peg

7. 2-Hydroxymetronidazole Glucuronide beta-glucuronidase
   2-Hydroxymetronidazole Glucuronide + Water -> 2-Hydroxymetronidazole + D-glucuronate  (cytosol)
   Genes: 1138935.3.1996_56.peg

8. 3-hydroxy S-ibuprofen beta-glucuronidase
   3-hydroxy S-ibuprofen-glucuronide + Water -> 3-hydroxy S-ibuprofen + D-glucuronate + proton  (cytosol)
   Genes: 1138935.3.1996_56.peg

9. 3-Hydroxy Carbamazepine Glucuronide beta-glucuronidase
   3-Hydroxy Carbamazepine Glucuronide + Water -> 3-Hydroxycarbamazepine + D-glucuronate  (cytosol)
   Genes: 1138935.3.1996_56.peg

10. 3-Hydroxydesloratadine Glucuronide beta-glucuronidase
   3-Hydroxydesloratadine Glucuronide + Water -> 3-Hydroxydesloratadine + D-glucuronate  (cytosol)
   Genes: 1138935.3.1996_56.peg

11. 3-Hydroxy N-Desethylamiodarone Glucuronide (3-Hydroxy_MDEA_Glc) (M15) beta-glucuronidase
   3-Hydroxy N-Desethylamiodarone Glucuronide (3-Hydroxy_MDEA_Glc) (M15) + Water -> 3-Hydroxy N-Desethylamiodarone (3-Hydroxy_MDEA) (M8) + D-glucuronate  (cytosol)
   Genes: 1138935.3.1996_56.peg

12. 3-Hydroxymorphinan O-Glucuronide beta-glucuronidase
   3-Hydroxymorphinan O-Glucuronide + Water -> 3-Hydroxymorphinan + D-glucuronate  (cytosol)
   Genes: 1138935.3.1996_56.peg

13. 4-Dehydroxytempol 1-O-Glucuronide beta-glucuronidase
   4-Dehydroxytempol 1-O-Glucuronide + Water -> 4-Dehydroxytempol + D-glucuronate + proton  (cytosol)
   Genes: 1138935.3.1996_56.peg

14. 4-OH-midazolam-glucuronide beta-glucuronidase
   4-OH-midazolam-glucuronide + Water -> 4-OH-midazolam + D-glucuronate  (cytosol)
   Genes: 1138935.3.1996_56.peg

15. 4-Hydroxydiclofenac Glucuronide beta-glucuronidase
   4-Hydroxydiclofenac Glucuronide + Water -> 4-Hydroxydiclofenac + D-glucuronate + proton  (cytosol)
   Genes: 1138935.3.1996_56.peg

16. 4-Hydroxybenzyl Ketoprofen Glucuronide beta-glucuronidase
   4-Hydroxybenzyl Ketoprofen Glucuronide + Water -> 4-Hydroxybenzyl Ketoprofen + D-glucuronate + proton  (cytosol)
   Genes: 1138935.3.1996_56.peg

17. 4-Hydroxy Levamisole Glucuronide beta-glucuronidase
   4-Hydroxy Levamisole Glucuronide + Water -> 4-Hydroxy Levamisole (M1) + D-glucuronate  (cytosol)
   Genes: 1138935.3.1996_56.peg

18. 4-Hydroxymethamphetamine Glucuronide beta-glucuronidase
   4-Hydroxymethamphetamine Glucuronide + Water -> 4-Hydroxymethamphetamine + D-glucuronate + proton  (cytosol)
   Genes: 1138935.3.1996_56.peg

19. 4-Hydroxypropranolol Glucuronide beta-glucuronidase
   4-Hydroxypropranolol Glucuronide + Water -> 4-Hydroxypropanolol + D-glucuronate  (cytosol)
   Genes: 1138935.3.1996_56.peg

20. 4-Hydroxy Triazolam Glucuronide beta-glucuronidase
   4-Hydroxy Triazolam Glucuronide + Water -> 4-Hydroxytriazolam + D-glucuronate  (cytosol)
   Genes: 1138935.3.1996_56.peg

21. 4-Hydroxyvoriconazole Glucuronide beta-glucuronidase
   4-Hydroxyvoriconazole Glucuronide + Water -> 4-Hydroxyvoriconazole + D-glucuronate + proton  (cytosol)
   Genes: 1138935.3.1996_56.peg

22. 5-hydroxy-fluvastatin-glucuronide beta-glucuronidase
   5-hydroxy-fluvastatin-glucuronide + Water -> 5-hydroxy-fluvastatin + D-glucuronate  (cytosol)
   Genes: 1138935.3.1996_56.peg

23. 5-Hydroxy-Sulfapyridine-O-Glucuronide beta-glucuronidase
   5-Hydroxy-Sulfapyridine-O-Glucuronide + Water -> 5-Hydroxy-Sulfapyridine + D-glucuronate + proton  (cytosol)
   Genes: 1138935.3.1996_56.peg

24. 6-beta-OH-gliclazide-glucuronide beta-glucuronidase
   6-beta-OH-gliclazide-glucuronide + Water -> 6-beta-OH-gliclazide + D-glucuronate  (cytosol)
   Genes: 1138935.3.1996_56.peg

25. 6-hydroxy-fluvastatin-glucuronide beta-glucuronidase
   6-hydroxy-fluvastatin-glucuronide + Water -> 6-hydroxy-fluvastatin + D-glucuronate  (cytosol)
   Genes: 1138935.3.1996_56.peg

26. 7-beta-OH-gliclazide beta-glucuronidase
   7-beta-OH-gliclazide-glucuronide + Water -> 7-beta-OH-gliclazide + D-glucuronate  (cytosol)
   Genes: 1138935.3.1996_56.peg

27. 7-hydroxy-Efavirenz Glucuronide beta-glucuronidase
   7-hydroxy-Efavirenz Glucuronide + Water -> 7-hydroxy-Efavirenz + D-glucuronate + proton  (cytosol)
   Genes: 1138935.3.1996_56.peg

28. 8 14-Dihydroxyefavirenz Glucuronide beta-glucuronidase
   8,14-Dihydroxyefavirenz Glucuronide + Water -> 8,14-Dihydroxyefavirenz + D-glucuronate + proton  (cytosol)
   Genes: 1138935.3.1996_56.peg

29. 8-hydroxy-Efavirenz Glucuronide beta-glucuronidase
   8-hydroxy-Efavirenz Glucuronide + Water -> 8-hydroxy-Efavirenz + D-glucuronate + proton  (cytosol)
   Genes: 1138935.3.1996_56.peg

30. Acetaminophen glucuronide beta-glucuronidase
   Acetaminophen glucuronide + Water -> acetaminophen/ paracetamol + D-glucuronate  (cytosol)
   Genes: 1138935.3.1996_56.peg

31. Acetaminophen Glucuronide beta-glucuronidase
   Acetaminophen Glucuronide + Water -> acetaminophen/ paracetamol + D-glucuronate  (cytosol)
   Genes: 1138935.3.1996_56.peg

32. Acetyl 4-Aminobenzoylglycine Glucuronide beta-glucuronidase
   Acetyl 4-Aminobenzoylglycine Glucuronide + Water -> Acetyl 4-Aminobenzoylglycine + D-glucuronate  (cytosol)
   Genes: 1138935.3.1996_56.peg

33. 4-Hydroxyalprazolam Glucuronide beta-glucuronidase
   4-Hydroxyalprazolam Glucuronide + Water -> 4-Hydroxyalprazolam + D-glucuronate  (cytosol)
   Genes: 1138935.3.1996_56.peg

34. Alpha-Hydroxyalprazolam Glucuronide beta-glucuronidase
   Alpha-Hydroxyalprazolam Glucuronide + Water -> Alpha-Hydroxyalprazolam + D-glucuronate  (cytosol)
   Genes: 1138935.3.1996_56.peg

35. Desmethylalfentanil Glucuronide (AM14 Glucuronide) beta-glucuronidase
   Desmethylalfentanil Glucuronide (AM14 Glucuronide) + Water -> Desmethylalfentanil (AM14) + D-glucuronate + proton  (cytosol)
   Genes: 1138935.3.1996_56.peg

36. AM1c-glucuronide (cyclosporine) beta-glucuronidase
   AM1c-glucuronide (cyclosporine) + Water -> AM1c (cyclosporine) + D-glucuronate  (cytosol)
   Genes: 1138935.3.1996_56.peg

37. N-(4-Hydroxyphenyl)Propanamide Glucuronide (AM5 Glucuronide) beta-glucuronidase
   N-(4-Hydroxyphenyl)Propanamide Glucuronide (AM5 Glucuronide) + Water -> N-(4-Hydroxyphenyl)Propanamide (AM5) + D-glucuronate + proton  (cytosol)
   Genes: 1138935.3.1996_56.peg

38. Desmethylnoralfentanil Glucuronide (AM6 Glucuronide) beta-glucuronidase
   Desmethylnoralfentanil Glucuronide (AM6 Glucuronide) + Water -> Desmethylnoralfentanil (AM6) + D-glucuronate + proton  (cytosol)
   Genes: 1138935.3.1996_56.peg

39. Carboxylamiodarone Glucuronide (M19) beta-glucuronidase
   Carboxylamiodarone Glucuronide (M19) + Water -> Carboxylamiodarone (M12) + D-glucuronate + proton  (cytosol)
   Genes: 1138935.3.1996_56.peg

40. Amiodarone Glucuronide (M16) beta-glucuronidase
   Amiodarone Glucuronide (M16) + Water -> Amiodarone + D-glucuronate + proton  (cytosol)
   Genes: 1138935.3.1996_56.peg

41. Amantadine M6 Glucuronide beta-glucuronidase
   Amantadine M6 Glucuronide + Water -> Oxidation Product Of M3 M6 + D-glucuronate  (cytosol)
   Genes: 1138935.3.1996_56.peg

42. 4-Aminobenzoylglycine Glucuronide beta-glucuronidase
   4-Aminobenzoylglycine Glucuronide + Water -> 4-Aminobenzoylglycine + D-glucuronate  (cytosol)
   Genes: 1138935.3.1996_56.peg

43. atorvastatin-acyl-glucuronide / G2 beta-glucuronidase
   atorvastatin-acyl-glucuronide / G2 -> atorvastatin-lactone + D-glucuronate  (cytosol)
   Genes: 1138935.3.1996_56.peg

44. atorvastatin-ether-glucuronide -G1 beta-glucuronidase
   atorvastatin-ether-glucuronide -G1 + 2 Water -> atorvastatin-acid + 2 D-glucuronate  (cytosol)
   Genes: 1138935.3.1996_56.peg

45. atorvastatin-lactone-ether-glucuronide / G3 beta-glucuronidase
   atorvastatin-lactone-ether-glucuronide / G3 + Water -> atorvastatin-lactone + D-glucuronate  (cytosol)
   Genes: 1138935.3.1996_56.peg

46. Bis-(P-Hydroxy-Phenyl)-Pyridyl-2-Methane Glucuronide beta-glucuronidase
   Bis-(P-Hydroxy-Phenyl)-Pyridyl-2-Methane Glucuronide + Water -> (Bis-(P-Hydroxyphenyl)-Pyridyl-2-Methane + D-glucuronate + proton  (cytosol)
   Genes: 1138935.3.1996_56.peg

47. BILR M10 beta-glucuronidase
   BILR M10 + Water -> BILR 355 + D-glucuronate + proton  (cytosol)
   Genes: 1138935.3.1996_56.peg

48. BILR M12 beta-glucuronidase
   BILR M12 + Water -> BILR M7 + D-glucuronate + proton  (cytosol)
   Genes: 1138935.3.1996_56.peg

49. BILR M15 beta-glucuronidase
   BILR M15 + Water -> BILR M14 + D-glucuronate + proton  (cytosol)
   Genes: 1138935.3.1996_56.peg

50. BILR M16 beta-glucuronidase
   BILR M16 + Water -> BILR 355 + D-glucuronate + proton  (cytosol)
   Genes: 1138935.3.1996_56.peg

51. Bosentan Glucuronide beta-glucuronidase
   Bosentan Glucuronide + Water -> Bosentan + D-glucuronate + proton  (cytosol)
   Genes: 1138935.3.1996_56.peg

52. Benzoic Acid Glucuronide beta-glucuronidase
   Benzoic Acid Glucuronide + Water -> benzoate + D-glucuronate + proton  (cytosol)
   Genes: 1138935.3.1996_56.peg

53. S-carboxy ibuprofen beta-glucuronidase
   S-carboxy ibuprofen glucuronide + Water -> S-carboxy ibuprofen + D-glucuronate + proton  (cytosol)
   Genes: 1138935.3.1996_56.peg

54. Carbamazepine Glucuronide beta-glucuronidase
   Carbamazepine Glucuronide + Water -> Carbamazepine + D-glucuronate  (cytosol)
   Genes: 1138935.3.1996_56.peg

55. CD6168 Glucuronide beta-glucuronidase
   CD6168 Glucuronide + Water -> CD6168 + D-glucuronate + 2 proton  (cytosol)
   Genes: 1138935.3.1996_56.peg

56. Chloramphenicol 3-Glucuronide beta-glucuronidase
   Chloramphenicol 3-Glucuronide + Water -> Chloramphenicol + D-glucuronate  (cytosol)
   Genes: 1138935.3.1996_56.peg

57. Chloramphenicol Microbiota nitroreduction
   Chloramphenicol + proton + Nicotinamide adenine dinucleotide phosphate - reduced <-> Water + Nicotinamide adenine dinucleotide phosphate + Nitrosochloramphenicol  (cytosol)
   Genes: 1138935.3.2240.peg

58. Carboxycelecoxib Glucuronide beta-glucuronidase
   Carboxycelecoxib Glucuronide + Water -> Carboxycelecoxib + D-glucuronate + proton  (cytosol)
   Genes: 1138935.3.1996_56.peg

59. Celecoxib Glucuronide beta-glucuronidase
   Celecoxib Glucuronide + Water -> Celecoxib + D-glucuronate  (cytosol)
   Genes: 1138935.3.1996_56.peg

60. Clopidogrel Acyl-Beta-D-Glucuronide beta-glucuronidase
   Clopidogrel Acyl-Beta-D-Glucuronide + Water -> Clopidogrel Carboxylic Acid + D-glucuronate  (cytosol)
   Genes: 1138935.3.1996_56.peg

61. cerivastatin-M1-glucuronide beta-glucuronidase
   cerivastatin-M1-glucuronide + Water -> cerivastatin-M1 + D-glucuronate  (cytosol)
   Genes: 1138935.3.1996_56.peg

62. cerivastatin-M23-glucuronide beta-glucuronidase
   cerivastatin-M23-glucuronide + Water -> cerivastatin-M23 + D-glucuronate  (cytosol)
   Genes: 1138935.3.1996_56.peg

63. Clonazepam Microbiota nitroreduction
   Clonazepam + 3 proton + 3 Nicotinamide adenine dinucleotide phosphate - reduced <-> 7-Aminoclonazepam + 2 Water + 3 Nicotinamide adenine dinucleotide phosphate  (cytosol)
   Genes: 1138935.3.2240.peg

64. Deaminated Amiodarone Glucuronide (M14) beta-glucuronidase
   Deaminated Amiodarone Glucuronide (M14) + Water -> Deaminated Amiodarone (M5) + D-glucuronate  (cytosol)
   Genes: 1138935.3.1996_56.peg

65. Diclofenac Acyl Glucuronide beta-glucuronidase
   Diclofenac Acyl Glucuronide + Water -> Diclofenac + D-glucuronate + proton  (cytosol)
   Genes: 1138935.3.1996_56.peg

66. Di-N-Desethylamiodarone Glucuronide Conjugate (DDEA_Glc) beta-glucuronidase
   Di-N-Desethylamiodarone Glucuronide Conjugate (DDEA_Glc) + Water -> Di-N-Desethylamiodarone (DDEA) + D-glucuronate  (cytosol)
   Genes: 1138935.3.1996_56.peg

67. Desmethylastemozole Glucuronide beta-glucuronidase
   Desmethylastemozole Glucuronide + Water -> Desmethylastemizole + D-glucuronate  (cytosol)
   Genes: 1138935.3.1996_56.peg

68. Cytidine Deaminase (Gemcitabine)
   Gemcitabine + Water + proton -> 2,2-Difluorodeoxyuridine + Ammonium  (cytosol)
   Genes: 1138935.3.1496.peg

69. Digoxin 16-Glucuronide beta-glucuronidase
   Digoxin 16-Glucuronide + Water -> Digoxin + D-glucuronate + proton  (cytosol)
   Genes: 1138935.3.1996_56.peg

70. Deleobuvir Glucuronide beta-glucuronidase
   Deleobuvir Glucuronide + Water -> Deleobuvir + D-glucuronate + 2 proton  (cytosol)
   Genes: 1138935.3.1996_56.peg

71. Donepezil Metabolite M11 beta-glucuronidase
   Donepezil Metabolite M11 + Water -> 6-O-Desmethyldonepezil + D-glucuronate  (cytosol)
   Genes: 1138935.3.1996_56.peg

72. Donepezil Metabolite M12 beta-glucuronidase
   Donepezil Metabolite M12 + Water -> 5-O-Desmethyl Donepezil + D-glucuronate  (cytosol)
   Genes: 1138935.3.1996_56.peg

73. Donepezil Metabolite M13 beta-glucuronidase
   Donepezil Metabolite M13 + Water -> Donepezil Metabolite M9 + D-glucuronate  (cytosol)
   Genes: 1138935.3.1996_56.peg

74. Donepezil Metabolite M14 beta-glucuronidase
   Donepezil Metabolite M14 + Water -> Donepezil Metabolite M9 + D-glucuronate  (cytosol)
   Genes: 1138935.3.1996_56.peg

75. Etravarine Dihydroxylated Glucuronide beta-glucuronidase
   Etravarine Dihydroxylated Glucuronide + Water -> Etravarine Dihydroxylated (M4, M5, M6) + D-glucuronate + proton  (cytosol)
   Genes: 1138935.3.1996_56.peg

76. Dihydroxyvoriconazole Glucuronide beta-glucuronidase
   Dihydroxyvoriconazole Glucuronide + Water -> Dihydroxyvoriconazole + D-glucuronate + proton  (cytosol)
   Genes: 1138935.3.1996_56.peg

77. Dextrorphan O-Glucuronide beta-glucuronidase
   Dextrorphan O-Glucuronide + Water -> Dextrorphan + D-glucuronate + proton  (cytosol)
   Genes: 1138935.3.1996_56.peg

78. Efavirenz Glucuronide beta-glucuronidase
   Efavirenz Glucuronide + Water -> Efavirenz + D-glucuronate + proton  (cytosol)
   Genes: 1138935.3.1996_56.peg

79. Eltrombopag Glucuronide (M2) beta-glucuronidase
   Eltrombopag Glucuronide (M2) + Water -> Eltrombopag + D-glucuronate + proton  (cytosol)
   Genes: 1138935.3.1996_56.peg

80. Eltrombopag M4 (Glucuronide Conjugate) beta-glucuronidase
   Eltrombopag M4 (Glucuronide Conjugate) + Water -> D-glucuronate + proton + Sb_Y (Intermediate Of M4)  (cytosol)
   Genes: 1138935.3.1996_56.peg

81. Estradiol-17-glucuronide beta-glucuronidase
   17beta-estradiol 3-glucosiduronic acid + Water -> Estradiol c + D-glucuronate + proton  (cytosol)
   Genes: 1138935.3.1996_56.peg

82. Estriol-16-glucuronide beta-glucuronidase
   16-Glucuronide-estriol + Water -> Estriol c + D-glucuronate + proton  (cytosol)
   Genes: 1138935.3.1996_56.peg

83. Estrone-3-glucuronide beta-glucuronidase
   estrone 3-glucosiduronic acid + Water -> Estrone cytosol + D-glucuronate + proton  (cytosol)
   Genes: 1138935.3.1996_56.peg

84. Ezetimibe Glucuronide beta-glucuronidase
   Ezetimibe Glucuronide + Water -> Ezetimibe + D-glucuronate  (cytosol)
   Genes: 1138935.3.1996_56.peg

85. fluvstatin-glucuronide beta-glucuronidase
   fluvstatin-glucuronide + Water -> fluvastatin + D-glucuronate  (cytosol)
   Genes: 1138935.3.1996_56.peg

86. des-isopropyl-dihydro-fluvastatin-tetranor-glucuronide beta-glucuronidase
   des-isopropyl-dihydro-fluvastatin-tetranor-glucuronide + Water -> des-isopropyl-dihydro-fluvastatin-tetranor + D-glucuronate  (cytosol)
   Genes: 1138935.3.1996_56.peg

87. Galantamine Glucuronide beta-glucuronidase
   Galantamine Glucuronide + Water -> D-glucuronate + Galantamine  (cytosol)
   Genes: 1138935.3.1996_56.peg

88. Gemfibrozil 1-O-Beta-Glucuronide beta-glucuronidase
   Gemfibrozil 1-O-Beta-Glucuronide + Water -> D-glucuronate + Gemfibrozil + proton  (cytosol)
   Genes: 1138935.3.1996_56.peg

89. M3 Glucuronide beta-glucuronidase
   M3 Glucuronide + Water -> D-glucuronate + Gemfibrozil M3 (Benzoic Acid Metabolite) + proton  (cytosol)
   Genes: 1138935.3.1996_56.peg

90. M2 Glucuronide beta-glucuronidase
   M2 Glucuronide + Water -> D-glucuronate + Gemfibrozil M2 (Benzyl Alcohol Metabolite) + proton  (cytosol)
   Genes: 1138935.3.1996_56.peg

91. M1 Glucuronide beta-glucuronidase
   M1 Glucuronide + Water -> D-glucuronate + Gemfibrozil M1 (4-Ring Hydroxylated Metabolite) + proton  (cytosol)
   Genes: 1138935.3.1996_56.peg

92. glucuronide-thiomethyl-acetaminophen conjugate beta-glucuronidase
   glucuronide-thiomethyl-acetaminophen conjugate + Water -> D-glucuronate + thiomethyl-conjugate-acetaminophen  (cytosol)
   Genes: 1138935.3.1996_56.peg

93. Hesperetin 3 7-Diglucuronide beta-glucuronidase
   Water + Hesperetin 3,7-Diglucuronide -> D-glucuronate + Hesperetin 7-O-Glucuronide (Aglycone Of Hesperidin)  (cytosol)
   Genes: 1138935.3.1996_56.peg

94. Hesperetin 7-O-Glucuronide (Aglycone Of Hesperidin) beta-glucuronidase
   Water + Hesperetin 7-O-Glucuronide (Aglycone Of Hesperidin) -> D-glucuronate + Hesperetin  (cytosol)
   Genes: 1138935.3.1996_56.peg

95. Hesperetin 3 7-Diglucuronide beta-glucuronidase
   Water + Hesperetin 3,7-Diglucuronide -> D-glucuronate + Hesperetin 3-O-Glucuronide (Aglycone Of Hesperidin)  (cytosol)
   Genes: 1138935.3.1996_56.peg

96. Hesperetin 3-O-Glucuronide (Aglycone Of Hesperidin) beta-glucuronidase
   Water + Hesperetin 3-O-Glucuronide (Aglycone Of Hesperidin) -> D-glucuronate + Hesperetin  (cytosol)
   Genes: 1138935.3.1996_56.peg

97. Hesperetin 3-O-Glucuronide 7-Sulfate beta-glucuronidase
   Water + Hesperetin 3-O-Glucuronide 7-Sulfate -> D-glucuronate + proton + Hesperetin 7-O-Sulfate  (cytosol)
   Genes: 1138935.3.1996_56.peg

98. Hesperetin 7-O-Glucuronide 3-Sulfate beta-glucuronidase
   Water + Hesperetin 7-O-Glucuronide 3-Sulfate -> D-glucuronate + proton + Hesperetin 3-O-Sulfate  (cytosol)
   Genes: 1138935.3.1996_56.peg

99. ibuprofen acyl glucuronide beta-glucuronidase
   Water + ibuprofen acyl glucuronide -> D-glucuronate + proton + ibuprofen-S  (cytosol)
   Genes: 1138935.3.1996_56.peg

100. Indomethacin Glucuronide beta-glucuronidase
   Water + Indomethacin Glucuronide -> D-glucuronate + proton + Indomethacin  (cytosol)
   Genes: 1138935.3.1996_56.peg

101. Indanyl Glucuronide M1 beta-glucuronidase
   Water + Indanyl Glucuronide M1 -> D-glucuronate + proton + Indinavir  (cytosol)
   Genes: 1138935.3.1996_56.peg

102. Isosorbide 5-Mononitrate 2-Beta-D-Glucuronide beta-glucuronidase
   Water + Isosorbide 5-Mononitrate 2-Beta-D-Glucuronide -> D-glucuronate + Isosorbide 5-Mononitrate  (cytosol)
   Genes: 1138935.3.1996_56.peg

103. Ketoprofen Glucuronide beta-glucuronidase
   Water + Ketoprofen Glucuronide -> D-glucuronate + proton + Ketoprofen (2-(3-Benzoylphenyl)Propionic Acid)  (cytosol)
   Genes: 1138935.3.1996_56.peg

104. Losartan-N1-glucuronide beta-glucuronidase
   Water + Losartan-N1-glucuronide -> D-glucuronate + proton + Losartan  (cytosol)
   Genes: 1138935.3.1996_56.peg

105. Losartan-M4 (glucuronide derivative) beta-glucuronidase
   Water + Losartan-M4 (glucuronide derivative) -> D-glucuronate + proton + Losartan-E3174/ losartan-M6  (cytosol)
   Genes: 1138935.3.1996_56.peg

106. Losartan-N2-glucuronide / Losartan-M7 beta-glucuronidase
   Water + Losartan-N2-glucuronide / Losartan-M7 -> D-glucuronate + proton + Losartan  (cytosol)
   Genes: 1138935.3.1996_56.peg

107. Midazolam-glucuronide beta-glucuronidase
   Water + Midazolam-Glucuronide -> D-glucuronate + proton + Midazolam  (cytosol)
   Genes: 1138935.3.1996_56.peg

108. Midazolam Glucuronide beta-glucuronidase
   Water + Midazolam Glucuronide -> D-glucuronate + Midazolam  (cytosol)
   Genes: 1138935.3.1996_56.peg

109. Misonidazole Glucuronide beta-glucuronidase
   Water + Misonidazole Glucuronide -> D-glucuronate + Misonidazole  (cytosol)
   Genes: 1138935.3.1996_56.peg

110. Morphine 3-Glucuronide beta-glucuronidase
   Water + Morphine 3-Glucuronide -> D-glucuronate + proton + Morphine  (cytosol)
   Genes: 1138935.3.1996_56.peg

111. Morphine 6-Glucuronide beta-glucuronidase
   Water + Morphine 6-Glucuronide -> D-glucuronate + proton + Morphine  (cytosol)
   Genes: 1138935.3.1996_56.peg

112. Metronidazole Beta-D-Glucuronide beta-glucuronidase
   Water + Metronidazole Beta-D-Glucuronide -> D-glucuronate + Metronidazole  (cytosol)
   Genes: 1138935.3.1996_56.peg

113. Nisoldipine (M5) Glucuronide beta-glucuronidase
   Water + Nisoldipine (M5) Glucuronide -> D-glucuronate + proton + Nisoldipine (M5)  (cytosol)
   Genes: 1138935.3.1996_56.peg

114. Norverapamil Glucuronide beta-glucuronidase
   Water + proton + Norverapamil Glucuronide -> D-glucuronate + Norverapamil  (cytosol)
   Genes: 1138935.3.1996_56.peg

115. Nitrazepam Microbiota nitroreduction
   3 proton + 3 Nicotinamide adenine dinucleotide phosphate - reduced + Nitrazepam, Benzalin, Neozepam <-> 7-Amino Nitrozepam + 2 Water + 3 Nicotinamide adenine dinucleotide phosphate  (cytosol)
   Genes: 1138935.3.2240.peg

116. N-Hydroxylated Phenacetin Glucuronide beta-glucuronidase
   N-Hydroxylated Phenacetin Glucuronide + Water -> N-Hydroxylated Phenacetin + D-glucuronate  (cytosol)
   Genes: 1138935.3.1996_56.peg

117. O-Desmethylepigalantamine Glucuronide beta-glucuronidase
   Water + O-Desmethylepigalantamine Glucuronide -> D-glucuronate + O-Desmethylepigalantamine  (cytosol)
   Genes: 1138935.3.1996_56.peg

118. O-Desmethylgalantamine Glucuronide beta-glucuronidase
   Water + O-Desmethylgalantamine Glucuronide -> D-glucuronate + O-Desmethylgalantamine  (cytosol)
   Genes: 1138935.3.1996_56.peg

119. Etravarine Monohydroxylated Glucuronide (M7) beta-glucuronidase
   Water + Etravarine Monohydroxylated Glucuronide (M7) -> D-glucuronate + proton + Etravarine Monohydroxylated (M1, M2, M3)  (cytosol)
   Genes: 1138935.3.1996_56.peg

120. Phenobarbital O-Glucuronide beta-glucuronidase
   Water + Phenobarbital O-Glucuronide -> D-glucuronate + P-Hydroxyphenobarbital  (cytosol)
   Genes: 1138935.3.1996_56.peg

121. 3-(3-Hydroxyphenyl)Propionate Glucuronide beta-glucuronidase
   Water + 3-(3-Hydroxyphenyl)Propionate Glucuronide -> D-glucuronate + p-hydroxyphenylpropionic acid  (cytosol)
   Genes: 1138935.3.1996_56.peg

122. Phenacetin Glucuronide beta-glucuronidase
   Water + Phenacetin Glucuronide -> N-Hydroxylated Phenacetin + D-glucuronate  (cytosol)
   Genes: 1138935.3.1996_56.peg

123. Probenecid Acyl Beta-D-Glucuronide beta-glucuronidase
   Water + Probenecid Acyl Beta-D-Glucuronide -> D-glucuronate + proton + Probenecid  (cytosol)
   Genes: 1138935.3.1996_56.peg

124. Prontosil Glucuronide beta-glucuronidase
   Water + Prontosil Glucuronide -> D-glucuronate + Prontosil  (cytosol)
   Genes: 1138935.3.1996_56.peg

125. Propranolol Glucuronide beta-glucuronidase
   Water + Propranolol Glucuronide -> D-glucuronate + Propranolol  (cytosol)
   Genes: 1138935.3.1996_56.peg

126. Paroxetine Mii Glucuronide beta-glucuronidase
   Water + Paroxetine Mii Glucuronide -> D-glucuronate + proton + Paroxetine Mii  (cytosol)
   Genes: 1138935.3.1996_56.peg

127. Paroxetine Mi Glucuronide beta-glucuronidase
   Water + Paroxetine Mi Glucuronide -> D-glucuronate + proton + Paroxetine Mi  (cytosol)
   Genes: 1138935.3.1996_56.peg

128. pitavastatin-glucuronide beta-glucuronidase
   2 Water + pitavastatin-glucuronide -> 2 D-glucuronate + 2 proton + pitavastatin  (cytosol)
   Genes: 1138935.3.1996_56.peg

129. pravastatin glucuronide beta-glucuronidase
   Water + pravastatin glucuronide -> D-glucuronate + pravastatin  (cytosol)
   Genes: 1138935.3.1996_56.peg

130. Lactam N-Glucuronide Of R406 beta-glucuronidase
   Water + Lactam N-Glucuronide Of R406 -> D-glucuronate + proton + R406  (cytosol)
   Genes: 1138935.3.1996_56.peg

131. Glucuronide R529 beta-glucuronidase
   Water + Glucuronide R529 -> D-glucuronate + proton + R529  (cytosol)
   Genes: 1138935.3.1996_56.peg

132. Regorafenib-glucuronide beta-glucuronidase
   Water + regorafenib-N-ß-glucuronide -> D-glucuronate + proton + Regorafenib  (cytosol)
   Genes: 1138935.3.1996_56.peg

133. Repaglinide Acyl-Beta-D-Glucuronide beta-glucuronidase
   Water + Repaglinide Acyl-Beta-D-Glucuronide -> D-glucuronate + proton + Repaglinide  (cytosol)
   Genes: 1138935.3.1996_56.peg

134. SKF 104557 Carbamyl Glucuronide beta-glucuronidase
   Water + SKF 104557 Carbamyl Glucuronide -> Carbon dioxide + D-glucuronate + proton + SKF 104557 (N-Despropyl Ropinirole)  (cytosol)
   Genes: 1138935.3.1996_56.peg

135. SKF 96990 Glucuronide beta-glucuronidase
   Water + SKF 96990 Glucuronide -> D-glucuronate + SKF 96990  (cytosol)
   Genes: 1138935.3.1996_56.peg

136. SKF 89124 Glucuronide beta-glucuronidase
   Water + SKF 89124 Glucuronide -> D-glucuronate + Hydroxy Ropinirole  (cytosol)
   Genes: 1138935.3.1996_56.peg

137. rosuvastatin-glucuronide beta-glucuronidase
   2 Water + rosuvastatin-glucuronide -> 2 D-glucuronate + 2 proton + rosuvastatin  (cytosol)
   Genes: 1138935.3.1996_56.peg

138. R-6-Hydroxywarfarin Glucuronate beta-glucuronidase
   R-6-Hydroxywarfarin Glucuronate + Water -> R-6-Hydroxywarfarin + D-glucuronate + 2 proton  (cytosol)
   Genes: 1138935.3.1996_56.peg

139. R-7-Hydroxy Warfarin Glucuronate beta-glucuronidase
   R-7-Hydroxy Warfarin Glucuronate + Water -> R-7-Hydroxywarfarin + D-glucuronate + 2 proton  (cytosol)
   Genes: 1138935.3.1996_56.peg

140. R-8-Hydroxywarfarin Glucuronate beta-glucuronidase
   R-8-Hydroxywarfarin Glucuronate + Water -> R-8-Hydroxywarfarin + D-glucuronate + 2 proton  (cytosol)
   Genes: 1138935.3.1996_56.peg

141. SCH 488128 beta-glucuronidase
   Water + SCH 488128 -> Ezetimibe + D-glucuronate  (cytosol)
   Genes: 1138935.3.1996_56.peg

142. SCH 57871 Glucuronide beta-glucuronidase
   Water + SCH 57871 Glucuronide -> D-glucuronate + SCH 57871  (cytosol)
   Genes: 1138935.3.1996_56.peg

143. Nw 1689 Acyl Glucuronide beta-glucuronidase
   Water + Nw 1689 Acyl Glucuronide -> D-glucuronate + proton + Nw 1689 (N-Dealkylated Safinamide)  (cytosol)
   Genes: 1138935.3.1996_56.peg

144. Sulfathiazole Glucuronide beta-glucuronidase
   Water + Sulfathiazole Glucuronide -> D-glucuronate + Sulfathiazole  (cytosol)
   Genes: 1138935.3.1996_56.peg

145. simvastatin-acyl-glucuronide beta-glucuronidase
   Water + simvastatin-acyl-glucuronide -> D-glucuronate + proton + simvastatin dihydroxy acid form  (cytosol)
   Genes: 1138935.3.1996_56.peg

146. 2-Sulfamoylacetylphenol Glucuronide beta-glucuronidase
   Water + 2-Sulfamoylacetylphenol Glucuronide -> D-glucuronate + proton + 2-Sulfamoylacetylphenol  (cytosol)
   Genes: 1138935.3.1996_56.peg

147. SN38 glucuronide beta-glucuronidase
   Water + SN38 glucuronide -> D-glucuronate + proton + SN-38  (cytosol)
   Genes: 1138935.3.1996_56.peg

148. Sulfinpyrazone Glucuronide beta-glucuronidase
   Water + Sulfinpyrazone Glucuronide -> D-glucuronate + Sulfinpyrazone  (cytosol)
   Genes: 1138935.3.1996_56.peg

149. Sulfinpyrazone Sulfone Glucuronide beta-glucuronidase
   Water + Sulfinpyrazone Sulfone Glucuronide -> D-glucuronate + Sulfinpyrazone Sulfone  (cytosol)
   Genes: 1138935.3.1996_56.peg

150. Sitagliptin M3 (Ether Glucuronide Conjugate Of A Hydroxylated Derivative) beta-glucuronidase
   Water + Sitagliptin M3 (Ether Glucuronide Conjugate Of A Hydroxylated Derivative) -> D-glucuronate + Sitagliptin  (cytosol)
   Genes: 1138935.3.1996_56.peg

151. Sitagliptin M4 (N-Carbomyl Glucuronide Conjugate) beta-glucuronidase
   Water + proton + Sitagliptin M4 (N-Carbomyl Glucuronide Conjugate) -> Carbon dioxide + D-glucuronate + Sitagliptin  (cytosol)
   Genes: 1138935.3.1996_56.peg

152. S-4-Hydroxywarfarin Glucuronate beta-glucuronidase
   S-4-Hydroxywarfarin Glucuronate + Water -> S-4-Hydroxywarfarin + D-glucuronate + 2 proton  (cytosol)
   Genes: 1138935.3.1996_56.peg

153. S-6-Hydroxywarfarin Glucuronate beta-glucuronidase
   S-6-Hydroxywarfarin Glucuronate + Water -> S-6-Hydroxywarfarin + D-glucuronate + 2 proton  (cytosol)
   Genes: 1138935.3.1996_56.peg

154. N-(2-Methyl-3-Chlorophenyl)-Anthranilic Acid beta-glucuronidase
   Water + N-(2-Methyl-3-Chlorophenyl)-Anthranilic Acid -> D-glucuronate + proton + Tolfenamic Acid  (cytosol)
   Genes: 1138935.3.1996_56.peg

155. Troglitazone Glucuronide beta-glucuronidase
   Water + Troglitazone Glucuronide -> D-glucuronate + Troglitazone  (cytosol)
   Genes: 1138935.3.1996_56.peg

156. N-(2-Hydroxymethyl-3-Chlorophenyl)-Anthranilic Acid beta-glucuronidase
   Water + N-(2-Hydroxymethyl-3-Chlorophenyl)-Anthranilic Acid -> D-glucuronate + proton + Tolfenamic Acid 2  (cytosol)
   Genes: 1138935.3.1996_56.peg

157. N-(2-Hydroxymethyl-3-Chloro-4-Hydroxyphenyl)-Anthranilic Acid beta-glucuronidase
   Water + N-(2-Hydroxymethyl-3-Chloro-4-Hydroxyphenyl)-Anthranilic Acid -> D-glucuronate + proton + Tolfenamic Acid 2A  (cytosol)
   Genes: 1138935.3.1996_56.peg

158. N-(2-Formyl-3-Chlorophenyl) Anthranilic Acid beta-glucuronidase
   Water + N-(2-Formyl-3-Chlorophenyl) Anthranilic Acid -> D-glucuronate + proton + Tolfenamic Acid 3  (cytosol)
   Genes: 1138935.3.1996_56.peg

159. Tolfenamic Acid M4A beta-glucuronidase
   Water + Tolfenamic Acid M4A -> D-glucuronate + proton + Tolfenamic Acid 1A  (cytosol)
   Genes: 1138935.3.1996_56.peg

160. N-(2-Methyl-3- Chloro-4-Hydroxyphenyl)-Anthranilic Acid beta-glucuronidase
   Water + N-(2-Methyl-3- Chloro-4-Hydroxyphenyl)-Anthranilic Acid -> D-glucuronate + proton + Tolfenamic Acid 1A  (cytosol)
   Genes: 1138935.3.1996_56.peg

161. Tolfenamic Acid M5A beta-glucuronidase
   Water + Tolfenamic Acid M5A -> D-glucuronate + Tolfenamic Acid 1B  (cytosol)
   Genes: 1138935.3.1996_56.peg

162. Tolfenamic Acid M5B beta-glucuronidase
   Water + Tolfenamic Acid M5B -> D-glucuronate + N-(2-Methyl-3-Chloro-5-Hydroxyphenyl)-Anthranilic Acid  (cytosol)
   Genes: 1138935.3.1996_56.peg

163. N-(2-Methyl-3-Chloro-5-Hydroxyphenyl)-Anthranilic Acid beta-glucuronidase
   Water + N-(2-Methyl-3-Chloro-5-Hydroxyphenyl)-Anthranilic Acid -> D-glucuronate + proton + Tolfenamic Acid 1B  (cytosol)
   Genes: 1138935.3.1996_56.peg

164. N-(2-Carboxy-3-Chlorophenyl)-Anthranilic Acid beta-glucuronidase
   Water + N-(2-Carboxy-3-Chlorophenyl)-Anthranilic Acid -> D-glucuronate + proton + Tolfenamic Acid 4  (cytosol)
   Genes: 1138935.3.1996_56.peg

165. N-(2-Methyl-3-Chloro-4-Metoxyphenyl)-Anthranilic Acid beta-glucuronidase
   Water + N-(2-Methyl-3-Chloro-4-Metoxyphenyl)-Anthranilic Acid -> D-glucuronate + proton + Tolfenamic Acid 1X  (cytosol)
   Genes: 1138935.3.1996_56.peg

166. Telmisartan Glucuronide beta-glucuronidase
   Water + Telmisartan Glucuronide -> D-glucuronate + proton + Telmisartan  (cytosol)
   Genes: 1138935.3.1996_56.peg

167. Tolcapone N-Acetyl Amino Glucuronide beta-glucuronidase
   Water + Tolcapone N-Acetyl Amino Glucuronide -> D-glucuronate + Tolcapone N-Acetyl Amino Metabolite  (cytosol)
   Genes: 1138935.3.1996_56.peg

168. Tolcapone Amine Glucuronide beta-glucuronidase
   Water + Tolcapone Amine Glucuronide -> D-glucuronate + Tolcapone Amine Derivative  (cytosol)
   Genes: 1138935.3.1996_56.peg

169. Tolcapone 3-Beta-D-Glucuronide beta-glucuronidase
   Water + Tolcapone 3-Beta-D-Glucuronide -> D-glucuronate + Tolcapone  (cytosol)
   Genes: 1138935.3.1996_56.peg

170. Tempol 1-O-Glucuronide And 4-O-Glucoside beta-glucuronidase
   Water + Tempol 1-O-Glucuronide And 4-O-Glucoside -> D-glucuronate + proton + Tempol 4-O-Glucoside  (cytosol)
   Genes: 1138935.3.1996_56.peg

171. Tempol 4-O-Glucuronide beta-glucuronidase
   Water + Tempol 4-O-Glucuronide -> D-glucuronate + proton + Tempol Hydroxylamine  (cytosol)
   Genes: 1138935.3.1996_56.peg

172. thiomethyl-sulphoxide-acetaminophen-glucuronide beta-glucuronidase
   Water + thiomethyl-sulphoxide-acetaminophen-glucuronide -> D-glucuronate + thiomethyl-sulphoxide-conjugate-acetaminophen  (cytosol)
   Genes: 1138935.3.1996_56.peg

173. Eltrombopag M3 (Glucuronide Conjugate) beta-glucuronidase
   2 S-Adenosyl-L-homocysteine + Eltrombopag M3 (Glucuronide Conjugate) + 4 proton + 2 Nicotinamide adenine dinucleotide - reduced -> 2 S-Adenosyl-L-methionine + D-glucuronate + 2 Nicotinamide adenine dinucleotide + Sb-611855 (Intermediate Of M3)  (cytosol)
   Genes: 1138935.3.1996_56.peg

174. glucuronide-conjugate of 3-methoxy-acetaminophen beta-glucuronidase
   S-Adenosyl-L-methionine + glucuronide-conjugate of 3-methoxy-acetaminophen + Water -> 3-methoxy-acetaminophen + S-Adenosyl-L-homocysteine + D-glucuronate + proton  (cytosol)
   Genes: 1138935.3.1996_56.peg

Genes: 1138935.3.1996_56.peg, 1138935.3.2240.peg, 1138935.3.1496.peg